One subsystem of AGORA2 Escherichia coli MA6, a genome-scale metabolic model of Escherichia coli MA6, version 2.01: 27 reactions and 44 genes.

1. arabinose-5-phosphate isomerase, EC 5.3.1.13
   D-ribulose 5-phosphate(2-) <-> D-Arabinose 5-phosphate  (cytosol)
   Genes: BE28_RS05030 or BE28_RS06890
   MetaNetX MNXR300

2. L-Arabitol:NAD+ 1-oxidoreductase
   L-arabinitol + NAD+ <-> L-arabinose + H+ + NADH  (cytosol)
   Genes: WP_001186359.1

3. L-arabinitol:NADP oxidoreductase, EC 1.1.1.21
   L-arabinitol + NADP+ <-> L-arabinose + H+ + NADPH  (cytosol)
   Genes: WP_001186359.1
   MetaNetX MNXR757

4. L-arabinose isomerase, EC 5.3.1.4
   L-arabinose <-> L-Ribulose  (cytosol)
   Genes: (BE28_RS23285 or WP_000151715.1) or (BE28_RS10725 or WP_001170658.1 or BE28_RS10815 or BE28_RS13430)
   MetaNetX MNXR5440

5. altronate hydrolase, EC 4.2.1.7
   D-Altronate -> 2-Dehydro-3-deoxy-D-gluconate + H2O  (cytosol)
   Genes: BE28_RS05540 or WP_001199352.1
   MetaNetX MNXR686

6. 2-dehydro-3-deoxygluconokinase, EC 2.7.1.178, 2.7.1.45
   2-Dehydro-3-deoxy-D-gluconate + ATP -> 2-Dehydro-3-deoxy-D-gluconate 6-phosphate + ADP + H+  (cytosol)
   Genes: BE28_RS03420

7. 2-deoxy-D-gluconate 3-dehydrogenase
   2-Dehydro-3-deoxy-D-gluconate + NAD+ <-> 2,5-Diketo-3-deoxy-D-gluconate + H+ + NADH  (cytosol)
   Genes: BE28_RS06895 or WP_000603526.1

8. 2-deoxy-D-gluconate 3-dehydrogenase
   2-Deoxy-D-gluconate + NAD+ <-> 3-Dehydro-2-deoxy-D-gluconate + H+ + NADH  (cytosol)
   Genes: BE28_RS06895 or WP_000603526.1

9. D ribose aldose ketose isomerase
   D-ribose <-> D-ribulose  (cytosol)
   Genes: BE28_RS15175
   MetaNetX MNXR71594

10. L-Galactono-1,4-lactone:oxygen 3-oxidoreductase
   L-Galactono-1,4-lactone + O2 <-> L-ascorbate + Hydrogen peroxide + H+  (cytosol)
   Genes: WP_000853959.1

11. D-Galactono-1,4-lactone hydroxyacylhydrolase
   gamma-D-Galactonolactone + H2O <-> D-Galactonate + H+  (cytosol)
   Genes: WP_000635546.1

12. ATP:D-galacturonate 1-phosphotransferase
   ATP + D-Galacturonate <-> ADP + D-Galacturonate 1-phosphate  (cytosol)
   Genes: WP_001295424.1

13. glucuronate isomerase (D-glucuronate), EC 5.3.1.12
   D-glucuronate <-> D-Fructuronate  (cytosol)
   Genes: BE28_RS05535 or WP_000187445.1
   MetaNetX MNXR2849

14. Mannonate oxidoreductase, EC 1.1.1.57
   D-Mannonate + NAD+ <-> D-Fructuronate + H+ + NADH  (cytosol)
   Genes: (BE28_RS14000 or BE28_RS24005) or WP_000208194.1
   MetaNetX MNXR3421

15. glucuronate isomerase (D-galacturonate), EC 5.3.1.12
   D-Galacturonate <-> D-Tagaturonate  (cytosol)
   Genes: WP_000187445.1 or BE28_RS05535
   MetaNetX MNXR84894

16. tagaturonate reductase, EC 1.1.1.58
   D-Altronate + NAD+ <-> H+ + NADH + D-Tagaturonate  (cytosol)
   Genes: WP_000854633.1 or BE28_RS14120
   MetaNetX MNXR4977

17. 3-keto-L-gulonate 6-phosphate decarboxylase, EC 4.1.1.85
   3-keto-L-gulonate-6-phosphate + H+ -> CO2 + L-Xylulose 5-phosphate  (cytosol)
   Genes: BE28_RS24515
   MetaNetX MNXR3177

18. L-ribulose-5-phosphate 3-epimerase, EC 5.1.3.22, 5.-.-.-
   L-Ribulose 5-phosphate <-> L-Xylulose 5-phosphate  (cytosol)
   Genes: 1005557.3.179_37.peg or 1005557.3.4511_38.peg
   MetaNetX MNXR5347

19. lacaldehyde reductase (R-propane-1,2-diol forming), EC 1.1.1.77
   H+ + (R)-lactaldehyde + NADH <-> (R)-propane-1,2-diol + NAD+  (cytosol)
   Genes: WP_000013588.1 or BE28_RS07105
   MetaNetX MNXR30684

20. Lacaldehyde reductase (R-propane-1,2-diol forming), NADPH, EC 1.1.1.21
   H+ + (R)-lactaldehyde + NADPH <-> (R)-propane-1,2-diol + NADP+  (cytosol)
   Genes: WP_001186359.1
   MetaNetX MNXR15079

21. D-mannonate hydrolyase, EC 4.2.1.8
   D-Mannonate -> 2-Dehydro-3-deoxy-D-gluconate + H2O  (cytosol)
   Genes: BE28_RS24010 or WP_000438581.1
   MetaNetX MNXR3617

22. ATP:D-ribulose-5-phosphate 1-phosphotransferase, EC 2.7.1.19
   ATP + D-ribulose 5-phosphate(2-) <-> ADP + H+ + D-Ribulose 1,5-bisphosphate  (cytosol)
   Genes: WP_001274677.1 or BE28_RS23645
   MetaNetX MNXR8268

23. L-ribulose-phosphate 4-epimerase, EC 5.1.3.4
   L-Ribulose 5-phosphate <-> D-xylulose 5-phosphate(2-)  (cytosol)
   Genes: BE28_RS23290 or WP_000888654.1
   MetaNetX MNXR4588

24. Rhamnulokinase, EC 2.7.1.5
   ATP + L-xylulose <-> ADP + H+ + L-Xylulose 1-phosphate  (cytosol)
   Genes: BE28_RS01405 or WP_000144081.1
   MetaNetX MNXR73818

25. UDP-glucose 4,6-hydro-lyase (UDP-4-dehydro-6-deoxy-D-glucose-forming)
   UDPglucose <-> H2O + UDP-4-dehydro-6-deoxy-D-glucose  (cytosol)
   Genes: WP_000438581.1 or BE28_RS24010

26. UDPglucoseNAD+ oxidoreductase, EC 1.1.1.22
   H2O + 2 NAD+ + UDPglucose <-> 3 H+ + 2 NADH + UDP-D-glucuronate  (cytosol)
   Genes: BE28_RS10830 or WP_000704871.1
   MetaNetX MNXR70030

27. xylose isomerase, EC 5.3.1.5
   aldehydo-D-xylose <-> D-xylulose  (cytosol)
   Genes: (WP_001149589.1 or BE28_RS03190) or (BE28_RS00785 or WP_000789986.1)
   MetaNetX MNXR93714

Subsystem: Pentose and glucuronate interconversions